KBase model GCF_000014725.1: Galactose metabolism
Organism: Syntrophomonas wolfei subsp. wolfei str. Goettingen G311
4 reactions and 8 genes.
The model file names no subsystems; reactions are grouped by the subsystem or pathway that their identifiers have in BiGG, VMH, KEGG or MetaCyc, so a group may be only a fragment of its pathway.

reaction | equation | compartment | EC | gene rule | PMID
ATP:D-tagatose-6-phosphate 1-phosphotransferase | ATP + D-Tagatose 6-phosphate <-> ADP + H+ + D-Tagatose 1,6-biphosphate | cytosol | 2.7.1.11, 2.7.1.144, 2.7.1.56 | SWOL_RS05990 and SWOL_RS10560 and SWOL_RS10125 | -
UDPglucose 4-epimerase | UDP-glucose <-> UDP-galactose | cytosol | 5.1.3.2 | SWOL_RS03590 and SWOL_RS01200 and SWOL_RS10035 | -
UDP-D-galactopyranose furanomutase | UDP-galactose <-> UDP-D-galacto-1,4-furanose | cytosol | 5.4.99.9 | SWOL_RS00365 | -
UTP:alpha-D-galactose-1-phosphate uridylyltransferase | UTP + D-Galactose 1-phosphate <-> PPi + UDP-galactose | cytosol | 2.7.7.10 | SWOL_RS02640 | -

Genes: SWOL_RS05990, SWOL_RS10560, SWOL_RS10125, SWOL_RS03590, SWOL_RS01200, SWOL_RS10035, SWOL_RS00365, SWOL_RS02640